A KEGG organism pathway
Organism: Campylobacter lari RM16712 (Prokaryotes > Bacteria > Campylobacterota > Campylobacter)
Projected from a reference pathway through KEGG orthologs, so not all of it need apply to this organism.

[Reaction sequence 1]
1. Acetyl-CoA <=> Acetyl phosphate. Acetyl-CoA + Orthophosphate <=> CoA + Acetyl phosphate (R00230, EC 2.3.1.8). Catalysed by phosphate acetyltransferase: pta (UPTC16712_0647).
2. Acetyl phosphate <=> Acetate. ATP + Acetate <=> ADP + Acetyl phosphate (R00315, EC 2.7.2.1). Catalysed by acetate kinase: ackA (UPTC16712_0648).

[Further reactions]
Acetyl-CoA => Malonyl-CoA. ATP + Acetyl-CoA + HCO3- <=> ADP + Orthophosphate + Malonyl-CoA (R00742, EC 6.4.1.2). Catalysed by acetyl-CoA carboxylase, biotin carboxylase subunit: accC (UPTC16712_1297); acetyl-CoA carboxylase carboxyl transferase subunit alpha: accA (UPTC16712_0297); acetyl-CoA carboxylase carboxyl transferase subunit beta: accD (UPTC16712_0218); acetyl-CoA carboxylase biotin carboxyl carrier protein: accB (UPTC16712_1298).
Succinate <=> Fumarate. Quinone + Succinate <=> Hydroquinone + Fumarate (R02164, EC 1.3.5.1). Catalysed by succinate dehydrogenase flavoprotein subunit: frdA (UPTC16712_0338); succinate dehydrogenase iron-sulfur subunit: frdB (UPTC16712_0339); succinate dehydrogenase subunit C: frdC (UPTC16712_0337).
Fumarate <=> (S)-Malate. (S)-Malate <=> Fumarate + H2O (R01082, EC 4.2.1.2). Catalysed by fumarate hydratase, class II: fumC (UPTC16712_0426).
Acetyl-CoA => Pyruvate. 2 Reduced ferredoxin + Acetyl-CoA + CO2 + 2 H+ <=> 2 Oxidized ferredoxin + Pyruvate + CoA (R01196, EC 1.2.7.1, 1.2.7.11). Catalysed by 2-oxoglutarate/2-oxoacid ferredoxin oxidoreductase subunit alpha: oorA (UPTC16712_0834); 2-oxoglutarate/2-oxoacid ferredoxin oxidoreductase subunit beta: oorB (UPTC16712_0833); pyruvate-ferredoxin/flavodoxin oxidoreductase: por (UPTC16712_0385).
Acetyl-CoA => Pyruvate. Pyruvate + CoA + Oxidized flavodoxin <=> Acetyl-CoA + CO2 + Reduced flavodoxin (R10866, EC 1.2.8.1). Catalysed by pyruvate-ferredoxin/flavodoxin oxidoreductase: por.
Pyruvate => Oxaloacetate. ATP + Pyruvate + HCO3- <=> ADP + Orthophosphate + Oxaloacetate (R00344, EC 6.4.1.1). Catalysed by pyruvate carboxylase subunit A: pycA (UPTC16712_0593); pyruvate carboxylase subunit B: pycB (UPTC16712_1208).
Oxaloacetate => (S)-Malate. (S)-Malate + NAD+ <=> Oxaloacetate + NADH + H+ (R00342, EC 1.1.1.37). Catalysed by malate dehydrogenase: mdh (UPTC16712_0836).
Succinyl-CoA => 2-Oxoglutarate. 2 Reduced ferredoxin + Succinyl-CoA + CO2 + 2 H+ <=> 2 Oxidized ferredoxin + 2-Oxoglutarate + CoA (R01197, EC 1.2.7.11, 1.2.7.3). Catalysed by 2-oxoglutarate/2-oxoacid ferredoxin oxidoreductase subunit alpha: oorA; 2-oxoglutarate/2-oxoacid ferredoxin oxidoreductase subunit beta: oorB; 2-oxoglutarate ferredoxin oxidoreductase subunit delta: oorD (UPTC16712_0835); 2-oxoglutarate ferredoxin oxidoreductase subunit gamma: oorC (UPTC16712_0832).
10-Formyltetrahydrofolate => 5,10-Methenyltetrahydrofolate. 5,10-Methenyltetrahydrofolate + H2O <=> 10-Formyltetrahydrofolate + H+ (R01655, EC 3.5.4.9). Catalysed by methylenetetrahydrofolate dehydrogenase (NADP+) / methenyltetrahydrofolate cyclohydrolase: folD (UPTC16712_0587).
5,10-Methenyltetrahydrofolate => 5,10-Methylenetetrahydrofolate. 5,10-Methylenetetrahydrofolate + NADP+ <=> 5,10-Methenyltetrahydrofolate + NADPH (R01220, EC 1.5.1.5). Catalysed by methylenetetrahydrofolate dehydrogenase (NADP+) / methenyltetrahydrofolate cyclohydrolase: folD.

Name of this pathway: Carbon fixation pathways in prokaryotes - Campylobacter lari RM16712
KEGG pathway clm00720
Class: Metabolism > Energy metabolism

[Modules complete in this genome]
Phosphate acetyltransferase-acetate kinase pathway, acetyl-CoA => acetate (M00579)
